Tropane, piperidine and pyridine alkaloid biosynthesis in Bifidobacterium animalis subsp. lactis (strain V9)
Subsystem of Path2Models BMID000000140415, a genome-scale metabolic model of Bifidobacterium animalis subsp. lactis (strain V9). It holds 2 reactions and 2 genes.
The model assigns no subsystems; reactions are grouped by the KEGG pathway of their KEGG reaction, so a group may be only a fragment of its pathway. Arrows are two-way because the pipeline did not curate directions.

1. L-Phenylalanine:2-oxoglutarate aminotransferase, EC 2.6.1.1, 2.6.1.24, 2.6.1.42, 2.6.1.5, 2.6.1.57, 2.6.1.58, 2.6.1.60, 2.6.1.7, 2.6.1.9
   2-oxoglutarate + L-phenylalanine ⇌ keto-phenylpyruvate + L-glutamate  (intracellular)
   Genes: BalV_1188 or BalV_0248

2. L-phenylalanine:pyruvate aminotransferase, EC 2.6.1.58
   pyruvate + L-phenylalanine ⇌ keto-phenylpyruvate + L-alanine zwitterion  (intracellular)
   Genes: BalV_0248 or BalV_1188